Organism: Mus musculus
Category: Metabolite Pathway / Metabolic

## Summary
A triglyceride (TG, triacylglycerol, TAG, or triacylglyceride) is an ester derived from glycerol and three fatty acids. Triglycerides are the main constituents of body fat in humans and other animals, as well as vegetable fat. They are also present in the blood to enable the bidirectional transference of adipose fat and blood glucose from the liver, and are a major component of human skin oils. (Wikipedia) De novo biosynthesis of triglycerides is also known as the phosphatidic acid pathway, and it is mainly associated with the liver and adipose tissue. All membrane-localized enzymes are coloured dark green in the image. First, dihydroxyacetone phosphate (or glycerone phosphate) from glycolysis is used by the cytosolic enzyme glycerol-3-phosphate dehydrogenase [NAD(+)] to synthesize sn-glycerol 3-phosphate. Second, the mitochondrial outer membrane enzyme glycerol-3-phosphate acyltransferase esterifies an acyl-group to the sn-1 position of sn-glycerol 3-phosphate to form 1-acyl-sn-glycerol 3-phosphate (lysophosphatidic acid or LPA). The next three steps are localized to the endoplasmic reticulum membrane. The enzyme 1-acyl-sn-glycerol-3-phosphate acyltransferase converts LPA into phosphatidic acid (1,2-diacyl-sn-glycerol 3-phosphate) by esterifying an acyl-group to the sn-2 position of the glycerol backbone. Next, magnesium-dependent phosphatidate phosphatase catalyzes the conversion of phosphatidic acid into diacylglycerol. Last, the enzyme diacylglycerol O-acyltransferase synthesizes triacylglycerol from diacylglycerol and a fatty acyl-CoA.

## Reactions among these elements
1. Dihydroxyacetone phosphate + NADH => Glycerol 3-phosphate + NAD; catalyst: Glycerol-3-phosphate dehydrogenase [NAD(+)], cytoplasmic (Gpd1)
2. Decanoyl-CoA + Glycerol 3-phosphate => Coenzyme A + LysoPA(10:0/0:0); catalyst: Glycerol-3-phosphate acyltransferase (Gpam), glycerol-3-phosphate acyltransferase
3. LysoPA(10:0/0:0) + Isododecanoyl-CoA => Coenzyme A + PA(10:0/i-12:0); catalyst: 1-Acyl-sn-glycerol-3-phosphate acyltransferase (Agpat2)
4. PA(10:0/i-12:0) + Water => DG(10:0/i-12:0/0:0) + Phosphate; catalyst: Phosphatidate phosphatase (Lpin1)
5. DG(10:0/i-12:0/0:0) + Tridecanoyl-CoA => TG(10:0/i-12:0/13:0) + Coenzyme A; catalyst: Diacylglycerol O-acyltransferase

## Proteins
Glycerol-3-phosphate dehydrogenase [NAD(+)], cytoplasmic (Gpd1, P13707); Glycerol-3-phosphate dehydrogenase [NAD(+)], cytoplasmic (Gpd1, Q5DTS5); Glycerol-3-phosphate acyltransferase; 1-acyl-sn-glycerol-3-phosphate acyltransferase

## Genes in the diagram
Gpam, Agpat1, Lpin1, Dgat1

## Metabolites
Coenzyme A; Decanoyl-CoA; DG(10:0/i-12:0/0:0); Dihydroxyacetone phosphate; Glycerol 3-phosphate; Hydrogen Ion; Isododecanoyl-CoA; LysoPA(10:0/0:0); NAD; NADH; PA(10:0/i-12:0); Phosphate; TG(10:0/i-12:0/13:0); Tridecanoyl-CoA; Water

## References
PMID 3027100, PMID 3755721, PMID 3015943, PMID 1721057, PMID 16682971, PMID 16141072, PMID 9299423, PMID 14656967, PMID 15367102, PMID 11792863, PMID 11138012, PMID 9789033

Pathway: De Novo Triacylglycerol Biosynthesis TG(10:0/i-12:0/13:0) (SMP0139656)